EMBL GEMs Dialister micraerophilus DSM 19965: Cysteine Metabolism
Organism: Dialister micraerophilus DSM 19965
5 reactions and 5 genes.
The model file names no subsystems; reactions are grouped by the subsystem or pathway that their identifiers have in BiGG, VMH, KEGG or MetaCyc, so a group may be only a fragment of its pathway.

- L-Cysteine + H2O → Hydrogen sulfide + Ammonium + Pyruvate in the cytosol. Cysteine Desulfhydrase (EC 4.4.1.8), encoded by WP_007555565.1.
- ATP + GTP + H2O + Sulfate → Adenosine 5'-phosphosulfate + GDP + Phosphate + Diphosphate in the cytosol. Sulfate adenyltransferase (EC 2.7.7.4), encoded by WP_007556524.1.
- Adenosine 5'-phosphosulfate + ATP → ADP + H+ + 3'-Phosphoadenylyl sulfate in the cytosol. Adenylyl-sulfate kinase (EC 2.7.1.25), encoded by WP_007555487.1.
- 3'-Phosphoadenylyl sulfate + Reduced thioredoxin → 2 H+ + Adenosine 3',5'-bisphosphate + Sulfite + Oxidized thioredoxin in the cytosol. Phosphoadenylyl-sulfate reductase (thioredoxin) (EC 1.8.4.8), encoded by WP_007555484.1 or WP_007556026.1.
- H2O + Adenosine 3',5'-bisphosphate → AMP + Phosphate in the cytosol. 3',5'-bisphosphate nucleotidase (EC 3.1.3.7), no gene assigned.